Organism: Rattus norvegicus
Category: Metabolic

Reactions:
1. NADH + Dihydroxyacetone phosphate + Hydrogen Ion => NAD + Glycerol 3-phosphate; catalyst: Glycerol-3-phosphate dehydrogenase [NAD(+)], cytoplasmic (Gpd1l)
2. Arachidonyl-CoA + Glycerol 3-phosphate => Coenzyme A + LPA(20:4(5Z,8Z,11Z,14Z)/0:0); catalyst: Glycerol-3-phosphate acyltransferase 2, mitochondrial (Gpat2)
3. Transport: LPA(20:4(5Z,8Z,11Z,14Z)/0:0) [Mitochondrial Outer Membrane] => LPA(20:4(5Z,8Z,11Z,14Z)/0:0) [Endoplasmic Reticulum Membrane]
4. LPA(20:4(5Z,8Z,11Z,14Z)/0:0) + Eicosatetraenoyl-CoA => Coenzyme A + PA(20:4(5Z,8Z,11Z,14Z)/20:4(8Z,11Z,14Z,17Z)); catalyst: 1-acylglycerol-3-phosphate O-acyltransferase 1
5. Water + PA(20:4(5Z,8Z,11Z,14Z)/20:4(8Z,11Z,14Z,17Z)) => DG(20:4(5Z,8Z,11Z,14Z)/20:4(8Z,11Z,14Z,17Z)/0:0) + Phosphate; catalyst: Lipin 2
6. Clupanodonoyl-CoA + DG(20:4(5Z,8Z,11Z,14Z)/20:4(8Z,11Z,14Z,17Z)/0:0) => Coenzyme A + TG(20:4(5Z,8Z,11Z,14Z)/20:4(8Z,11Z,14Z,17Z)/22:5(7Z,10Z,13Z,16Z,19Z)); catalyst: Diacylglycerol O-acyltransferase (Dgat1)

Linked pathways:
Glycolysis via Dihydroxyacetone phosphate

Proteins:
Glycerol-3-phosphate dehydrogenase [NAD(+)] (Gpd1l, D3ZAP9); Glycerol-3-phosphate acyltransferase 2, mitochondrial (Gpat2, D3ZI76); 1-acylglycerol-3-phosphate O-acyltransferase 1; Lipin 2; Diacylglycerol O-acyltransferase 1 (Dgat1, Q9ERM3)

Metabolites:
Arachidonyl-CoA; Clupanodonoyl-CoA; Coenzyme A; DG(20:4(5Z,8Z,11Z,14Z)/20:4(8Z,11Z,14Z,17Z)/0:0); Dihydroxyacetone phosphate; Eicosatetraenoyl-CoA; Glycerol 3-phosphate; Hydrogen Ion; LPA(20:4(5Z,8Z,11Z,14Z)/0:0); NAD; NADH; PA(20:4(5Z,8Z,11Z,14Z)/20:4(8Z,11Z,14Z,17Z)); Phosphate; TG(20:4(5Z,8Z,11Z,14Z)/20:4(8Z,11Z,14Z,17Z)/22:5(7Z,10Z,13Z,16Z,19Z)); Water

Description:
A triglyceride (TG, triacylglycerol, TAG, or triacylglyceride) is an ester derived from glycerol and three fatty acids. Triglycerides are the main constituents of body fat in humans and other animals, as well as vegetable fat. They are also present in the blood to enable the bidirectional transference of adipose fat and blood glucose from the liver, and are a major component of human skin oils (Wikipedia). De novo biosynthesis of triglycerides is also known as the phosphatidic acid pathway, and it is mainly associated with the liver and adipose tissue. All membrane-localized enzymes are coloured dark green in the image. First, dihydroxyacetone phosphate (or glycerone phosphate) from glycolysis is used by the cytosolic enzyme glycerol-3-phosphate dehydrogenase [NAD(+)] to synthesize sn-glycerol 3-phosphate. Second, the mitochondrial outer membrane enzyme glycerol-3-phosphate acyltransferase esterifies an acyl-group to the sn-1 position of sn-glycerol 3-phosphate to form 1-acyl-sn-glycerol 3-phosphate (lysophosphatidic acid or LPA). The next three steps are localized to the endoplasmic reticulum membrane. The enzyme 1-acyl-sn-glycerol-3-phosphate acyltransferase converts LPA into phosphatidic acid (1,2-diacyl-sn-glycerol 3-phosphate) by esterifying an acyl-group to the sn-2 position of the glycerol backbone. Next, magnesium-dependent phosphatidate phosphatase catalyzes the conversion of phosphatidic acid into diacylglycerol. Last, the enzyme diacylglycerol O-acyltransferase synthesizes triacylglycerol from diacylglycerol and a fatty acyl-CoA.

Pathway: De Novo Triacylglycerol Biosynthesis TG(20:4(5Z,8Z,11Z,14Z)/20:4(8Z,11Z,14Z,17Z)/22:5(7Z,10Z,13Z,16Z,19Z)) (SMP0092080, PW093101)